One subsystem of iCN718 strain model 1455315.5, a genome-scale metabolic model of Acinetobacter baumannii strain 1455315.5: 17 reactions and 29 genes.

- D-Glucose (glc__bD_c) <=> D-Glucose (glc__D_c) in the cytosol. Aldose 1-epimerase (glucose), encoded by ABAYE2829.
- D-Glucose 1-phosphate <=> D-Glucose 6-phosphate in the cytosol. Phosphoglucomutase (EC 5.4.2.2, 5.4.2.5, 5.4.2.8), encoded by ABAYE2928 or ABAYE3800.
- D-Glucose 6-phosphate <=> Beta D glucose 6 phosphate C6H11O9P in the cytosol. Glucose 6 phosphate isomerase (EC 5.1.3.15, 5.3.1.9), encoded by ABAYE3801.
- Beta D glucose 6 phosphate C6H11O9P <=> D-Fructose 6-phosphate in the cytosol. Glucose 6 phosphate isomerase (EC 5.3.1.9), encoded by ABAYE3801.
- D-Glucose 6-phosphate <=> D-Fructose 6-phosphate in the cytosol. Glucose-6-phosphate isomerase (EC 5.3.1.9), encoded by ABAYE3801.
- D-Fructose 1,6-bisphosphate + H2O => D-Fructose 6-phosphate + Phosphate in the cytosol. Fructose-bisphosphatase (EC 3.1.3.11), encoded by ABAYE0899.
- D-Fructose 1,6-bisphosphate <=> Dihydroxyacetone phosphate + Glyceraldehyde 3-phosphate in the cytosol. Fructose-bisphosphate aldolase (EC 4.1.2.13), encoded by ABAYE2088.
- Dihydroxyacetone phosphate <=> Glyceraldehyde 3-phosphate in the cytosol. Triose-phosphate isomerase (EC 5.3.1.1), encoded by ABAYE3443.
- Glyceraldehyde 3-phosphate + NAD+ + Phosphate <=> 3-Phospho-D-glyceroyl phosphate + H+ + NADH in the cytosol. Glyceraldehyde-3-phosphate dehydrogenase (EC 1.2.1.12, 1.2.1.59), encoded by ABAYE0958.
- 3-Phospho-D-glycerate + ATP C10H12N5O13P3 <=> 3-Phospho-D-glyceroyl phosphate + ADP C10H12N5O10P2 in the cytosol. Phosphoglycerate kinase (EC 2.7.2.3), encoded by ABAYE2090.
- D-Glycerate 2-phosphate <=> 3-Phospho-D-glycerate in the cytosol. Phosphoglycerate mutase (EC 5.4.2.1, 5.4.2.11, 5.4.2.12), encoded by ABAYE3537.
- D-Glycerate 2-phosphate <=> H2O + Phosphoenolpyruvate in the cytosol. Enolase (EC 4.2.1.11), encoded by ABAYE1669.
- Ethanol + NAD+ <=> Acetaldehyde + H+ + NADH in the cytosol. Alcohol dehydrogenase (ethanol) (EC 1.1.1.1, 1.1.1.71), encoded by ABAYE0763 or ABAYE1463 or ABAYE1522 or ABAYE1861 or p2ABAYE0004 or p3ABAYE0020 or p3ABAYE0024.
- Acetaldehyde + H2O + NAD+ => Acetate + 2 H+ + NADH in the cytosol. Aldehyde dehydrogenase (acetaldehyde, NAD) (EC 1.2.1.3, 1.2.1.5), encoded by ABAYE1028 or ABAYE1460 or ABAYE2837.
- Acetate + ATP C10H12N5O13P3 + CoA <=> Acetyl-CoA + AMP C10H12N5O7P + Diphosphate in the cytosol. Acetyl-CoA synthetase (EC 6.2.1.1), encoded by ABAYE0179 or ABAYE1413 or ABAYE3766.
- S-Acetyldihydrolipoamide + CoA <=> Acetyl-CoA + Dihydrolipoamide C8H17NOS2 in the cytosol. Pyruvate dehydrogenase (dihydrolipoamide) reversible (EC 2.3.1.12, 2.3.1.168), encoded by ABAYE0158 or ABAYE1946.
- Dihydrolipoamide C8H17NOS2 + NAD+ => H+ + Lipoamide C8H15NOS2 + NADH in the cytosol. Pyruvate dehydrogenase (dihydrolipoamide dehydrogenase) reversible (EC 1.8.1, 1.8.1.4), encoded by ABAYE0505 or ABAYE0782 or ABAYE1945.

Genes: ABAYE2829, ABAYE3801, ABAYE2928, ABAYE3800, ABAYE0899, ABAYE2088, ABAYE3443, ABAYE0958, ABAYE2090, ABAYE3537, ABAYE1669, ABAYE0179, ABAYE1413, ABAYE3766, ABAYE1028, ABAYE1460, ABAYE2837, ABAYE0763, ABAYE1463, ABAYE1522, ABAYE1861, p2ABAYE0004, p3ABAYE0020, p3ABAYE0024, ABAYE0158, ABAYE1946, ABAYE0505, ABAYE0782, ABAYE1945

Subsystem: Glycolysis/ Gluconeogenesis